Amino acids and related molecules in an organism or community that the file does not name
Subsystem of SRR9219897.asm1 (Gibbons-Lab/2021_microbiome_course_data), a genome-scale metabolic model of an organism or community that the file does not name. It holds 16 reactions and 9 genes.
The model file names no subsystems; reactions are grouped by the subsystem or pathway that their identifiers have in BiGG, VMH, KEGG or MetaCyc, so a group may be only a fragment of its pathway.

1. Tetrahydrodipicolinate acetyltransferase, EC 2.3.1.-, 2.3.1.89
   Acetyl-CoA + H2O + 2,3,4,5-Tetrahydrodipicolinate <=> N Acetyl L 2 amino 6 oxopimelate + CoA  (cytosol)
   Genes: k141_1359_11

2. Acetyl L L diaminopimelate aminotransferase
   N Acetyl L 2 amino 6 oxopimelate + L-Glutamate => N6 Acetyl LL 2 6 diaminopimelate + 2-Oxoglutarate  (cytosol)
   Genes: k141_1359_15

3. N6 acetyl LL 2 6 diaminoheptanedioate amidohydrolase
   N6 Acetyl LL 2 6 diaminopimelate + H2O <=> LL-2,6-Diaminoheptanedioate + Acetate  (cytosol)
   Genes: k141_273_3

4. Histidinol phosphate transaminase, EC 2.6.1.9
   L-Glutamate + 3-(Imidazol-4-yl)-2-oxopropyl phosphate <=> 2-Oxoglutarate + L-Histidinol phosphate  (cytosol)

5. 3 hydroxyisobutyryl CoA hydrolase, EC 3.1.2.4
   H2O + S 3 Hydroxyisobutyryl CoA C25H38N7O18P3S => 3-Hydroxy-2-methylpropanoate + CoA + 2 H+  (cytosol)

6. 3 hydroxyisobutyrate dehydrogenase
   3-Hydroxy-2-methylpropanoate + NAD+ => 2-Methyl-3-oxopropanoate + H+ + NADH  (cytosol)
   Genes: k141_623_50

7. Ornithine carbamoyltransferase, EC 2.1.3.3
   Carbamoyl phosphate + L Ornithine <=> L-Citrulline + H+ + Phosphate  (cytosol)
   Genes: k141_646_36

8. Sulfinoalanine decarboxylase, EC 4.1.1.15, 4.1.1.29
   L-Cysteate + H+ => CO2 + Taurine  (cytosol)

9. O succinylhomoserine lyase  methanethiol, EC 4.2.99.9
   Methanethiol + O-Succinyl-L-homoserine => H+ + L-Methionine + Succinate  (cytosol)
   Genes: k141_1359_3

10. L methionine R oxide  H2O2
   Hydrogen peroxide + L-Methionine => H2O + L methionine R oxide  (cytosol)
   Genes: k141_271_11

11. L methionine R oxide reductase  trdrd
   L methionine R oxide + Reduced thioredoxin => H2O + L-Methionine + Oxidized thioredoxin  (cytosol)
   Genes: k141_271_11

12. L methionine S oxide reductase  H2O2
   Hydrogen peroxide + L-Methionine => H2O + L Methionine S oxide  (cytosol)
   Genes: k141_1355_9

13. L methionine S oxide reductase  trdrd, EC 1.8.4.13, 1.8.4.14
   L Methionine S oxide + Reduced thioredoxin => H2O + L-Methionine + Oxidized thioredoxin  (cytosol)
   Genes: k141_1355_9

14. Tryptophanase  L cysteine, EC 4.4.1.1, 4.4.1.28, 4.4.1.8
   L-Cysteine + H2O => Hydrogen sulfide + Ammonium + Pyruvate  (cytosol)
   Genes: k141_1359_3

15. 2 keto 4 methylthiobutyrate transamination
   2-keto-4-methylthiobutyrate + L-Aspartate => L-Methionine + Oxaloacetate  (cytosol)
   Genes: k141_1511_18

16. Imidazole glycerol 3 phosphate synthase, EC 2.4.2.-, 4.1.3.-
   L-Glutamine + 5-[(5-phospho-1-deoxyribulos-1-ylamino)methylideneamino]-1-(5-phosphoribosyl)imidazole-4-carboxamide => 5-Amino-1-(5-Phospho-D-ribosyl)imidazole-4-carboxamide + D-erythro-1-(Imidazol-4-yl)glycerol 3-phosphate + L-Glutamate + H+  (cytosol)

Genes: k141_273_3, k141_1359_11, k141_1359_15, k141_623_50, k141_271_11, k141_1355_9, k141_646_36, k141_1359_3, k141_1511_18